KBase model GCF_000009085.1, a genome-scale metabolic model of Campylobacter jejuni subsp. jejuni NCTC 11168 = ATCC 700819: subsystems with one or two reactions
The model file names no subsystems; reactions are grouped by the subsystem or pathway that their identifiers have in BiGG, VMH, KEGG or MetaCyc, so a group may be only a fragment of its pathway.

- L-Lysine + H+ => CO2 + Cadaverine in the cytosol. L-lysine carboxy-lyase (cadaverine-forming) (EC 4.1.1.18), encoded by speA [Cj0764c].
- 2-Oxo-6-aminocaproate => H2O + H+ + delta1-Piperideine-2-carboxylate in the cytosol. 6-Amino-2-oxohexanoate cyclation, no gene assigned.
Subsystem: Lysine degradation

- S-Ribosylhomocysteine => Homocysteine + 4-5-dihydroxy-2-3-pentanedione in the cytosol. S-ribosylhomocysteine lyase (EC 4.4.1.21), encoded by Cj1198.
Subsystem: S-adenosyl-L-methionine cycle I

- H2O + H+ + 2-Phenylacetamide <=> NH3 + PACT in the cytosol. 2-phenylacetamide amidohydrolase (EC 3.5.1.4), encoded by Cj0947c.
- 2-Oxoglutarate + L-Phenylalanine <=> L-Glutamate + Phenylpyruvate in the cytosol. L-Phenylalanine:2-oxoglutarate aminotransferase (EC 2.6.1.1, 2.6.1.5, 2.6.1.57), encoded by Cj1437c and hisC [Cj0317].
Subsystem: Phenylalanine metabolism

- D-Arabinose5-phosphate <=> D-Ribulose5-phosphate in the cytosol. D-arabinose-5-phosphate aldose-ketose-isomerase (EC 5.3.1.13), encoded by kpsF [Cj1443c].
Subsystem: superpathway of (Kdo)2-lipid A biosynthesis

- H2O + PPi => 2 Phosphate + H+ in the cytosol. diphosphate phosphohydrolase (EC 3.6.1.1), encoded by ppa [Cj0638c].
Subsystem: (aminomethyl)phosphonate degradation

- 3 H+ + kdo2-lipid a + ADP-L-glycero-D-manno-heptose <=> ADP + heptosyl-kdo2-lipidA in the cytosol. heptosyltransferase I (LPS core synthesis) (EC 2.4.-.-), encoded by waaC [Cj1133].
- ADP-L-glycero-D-manno-heptose + heptosyl-kdo2-lipidA <=> ADP + heptosyl-heptosyl-kdo2-lipidA in the cytosol. heptosyltransferase II (LPS core synthesis) (EC 2.-.-.-), encoded by waaF [Cj1148].
Subsystem: Lipid A-core biosynthesis (E. coli K-12)

- H2S2O3 + O-Acetyl-L-serine + trdrd => Acetate + H+ + Sulfite + L-Cysteine + trdox in the cytosol. O3-acetyl-L-serine:thiosulfate 2-amino-2-carboxyethyltransferase (reducing, L-cysteine-forming) (EC 2.5.1.47, 2.5.1.49), encoded by cysM [Cj0912c].
Subsystem: Cysteine Metabolism

- ATP + Acetate <=> ADP + Acetylphosphate in the cytosol. ATP:acetate phosphotransferase (EC 2.7.2.1, 2.7.2.15), encoded by ackA [Cj0689].
- Phosphate + Acetyl-CoA <=> CoA + Acetylphosphate in the cytosol. acetyl-CoA:phosphate acetyltransferase (EC 2.3.1.8), encoded by pta [Cj0688].
Subsystem: Taurine and hypotaurine metabolism

- H2O [cytosol] => H2O [extracellular space]. H2Ot5, no gene assigned.
Subsystem: Transport, Vacuolar

- S-Dihydroorotate + Menaquinone 8 => Orotate + Menaquinol 8 in the cytosol. dihydroorotic acid (menaquinone-8) (EC 1.3.3.1), encoded by pyrD [Cj0804].
Subsystem: Purine and Pyrimidine Biosynthesis

- H2O + D-fructose-1,6-bisphosphate => Phosphate + D-fructose-6-phosphate in the cytosol. D-Fructose-1,6-bisphosphate 1-phosphohydrolase (EC 3.1.3.11), encoded by fbp [Cj0840c].
- D-fructose-1,6-bisphosphate <=> Glycerone-phosphate + Glyceraldehyde3-phosphate in the cytosol. D-fructose-1,6-bisphosphate D-glyceraldehyde-3-phosphate-lyase (glycerone-phosphate-forming) (EC 4.1.2.13), encoded by fba [Cj0597].
Subsystem: Methane metabolism

- Glycerol-3-phosphate + strcoa => CoA + 1-octadecanoyl-sn-glycerol 3-phosphate in the cytosol. acyl-CoA:sn-glycerol-3-phosphate 1-O-acyltransferase (EC 2.3.1.15), encoded by plsX [Cj0329c] and Cj0357c.
Subsystem: superpathway of phospholipid biosynthesis I (bacteria)

- ATP + NH3 + Undecaprenyl-diphospho-N-acetylmuramoyl-(N-acetylglucosamine)-L-alanyl-D-glutamyl-L-lysyl-D-alanyl-D-alanine => ADP + Phosphate + H+ + Undecaprenyl-diphospho-N-acetylmuramoyl-(N-acetylglucosamine)-L-alanyl-D-glutaminyl-L-lysyl-D-alanyl-D-alanine in the cytosol. Undecaprenyl-diphospho-N-acetylmuramoyl-(N-acetylglucosamine)- (EC 6.3.1.2), encoded by glnA [Cj0699c].
Subsystem: Peptidoglycan Metabolism

- H2O + Benzamide => NH3 + Benzoate in the cytosol. Acylamide aminohydrolase (EC 3.5.1.4), encoded by Cj0947c.
Subsystem: Aminobenzoate degradation

- UTP + Glucose-1-phosphate <=> PPi + UDP-glucose in the cytosol. UTP:alpha-D-glucose-1-phosphate uridylyltransferase (EC 2.7.7.9), encoded by galU [Cj1536c].
Subsystem: Pentose and glucuronate interconversions

- D-Glucose [extracellular space] + H+ [extracellular space] <=> D-Glucose [cytosol] + H+ [cytosol]. D-glucose transport in via proton symport, encoded by Cj0486.
Subsystem: 1,3-propanediol biosynthesis (engineered)

- 2 H+ + 2 O2- => O2 + H2O2 in the cytosol. Superoxide:superoxide oxidoreductase (EC 1.15.1.1), encoded by sodB [Cj0169].
Subsystem: superoxide radicals degradation

- H2O + GTP => Formate + H+ + 7,8-Dihydroneopterin 3'-triphosphate in the cytosol. GTP 7,8-8,9-dihydrolase (EC 3.5.4.16), encoded by folE [Cj0194].
- 1-4-Dihydroxy-2-naphthoate + Farnesylfarnesylgeraniol => CO2 + PPi + 2-Demethylmenaquinol 8 in the cytosol. 1,4-dihydroxy-2-naphthoate octaprenyltransferase (EC 2.5.1.74), no gene assigned.
Subsystem: superpathway of chorismate metabolism

- L-Malate + Ubiquinone-8 => Oxaloacetate + Ubiquinol-8 in the cytosol. FAD-dependent malate dehydrogenase (EC 1.1.5.4, 1.1.99.16), encoded by mqo [Cj0393c].
Subsystem: TCA cycle VII (acetate-producers)

- H+ + H2CO3 <=> H2O + CO2 in the cytosol. carbonate hydro-lyase (carbon-dioxide-forming) (EC 4.2.1.1), encoded by cynT [Cj0237].
- 2 H2O + NH3 + 6 Cytochrome c3+ <=> 8 H+ + Nitrite + 6 Cytochrome c2+ in the cytosol. ammonia:ferricytochrome-c oxidoreductase (EC 1.7.2.2), encoded by nrfA [Cj1357c].
Subsystem: Nitrogen metabolism

- UDP-glucose <=> UDP-galactose in the cytosol. UDPglucose 4-epimerase (EC 5.1.3.2), encoded by Cj1427c and Cj1319 and gne [Cj1131c].
- UDP-galactose <=> UDP-D-galacto-1,4-furanose in the cytosol. UDP-D-galactopyranose furanomutase (EC 5.4.99.9), encoded by glf [Cj1439c].
Subsystem: Galactose metabolism

- NADH [cytosol] + 4.5 H+ [cytosol] + Ubiquinone-8 [cytosol] <=> NAD [cytosol] + 3.5 H+ [extracellular space] + Ubiquinol-8 [cytosol]. NADH dehydrogenase (ubiquinone-8 & 3.5 protons) (EC 1.6.5.3), encoded by nuoB [Cj1578c] and nuoM [Cj1567c] and nuoJ [Cj1570c] and nuoN [Cj1566c] and nuoC [Cj1577c] and nuoA [Cj1579c] and nuoH [Cj1572c] and nuoI [Cj1571c] and nuoK [Cj1569c] and nuoL [Cj1568c] and Cj1575c and nuoG [Cj1573c] and nuoD [Cj1576c].
Subsystem: Oxidoreduction of electron transfer metabolites

- Isopentenyldiphosphate + Farnesyldiphosphate => PPi + H+ + trans,trans,cis-Geranylgeranyl diphosphate in the cytosol. Farnesyl diphosphate:Isopentenyl diphosphate farnesyl cistransferase (EC 2.5.1.-), encoded by uppS [Cj0824].
Subsystem: rubber biosynthesis

- H2O + Cys-Gly <=> Glycine + L-Cysteine in the cytosol. L-cysteinylglycine dipeptidase (EC 3.4.11.1, 3.4.11.2, 3.4.11.23), encoded by map [Cj1651c] or pepA [Cj0929] or Cj0980.
- L-Glutamate + Cys-Gly => H2O + GSH in the cytosol. glutathione gamma-glutamylaminopeptidase (EC 2.3.2.2, 3.4.19.13), no gene assigned.
Subsystem: Glutathione metabolism

- ADP [cytosol] + Phosphate [cytosol] + 4 H+ [extracellular space] <=> H2O [cytosol] + ATP [cytosol] + 3 H+ [cytosol]. F(1)-ATPase (EC 3.6.3.14, 7.1.2.2), encoded by atpA [Cj0105] and atpG [Cj0106] and atpD [Cj0107] and atpH [Cj0104] and atpC [Cj0108].
Subsystem: ATP biosynthesis

- L-Alanine <=> D-Alanine in the cytosol. alanine racemase (EC 5.1.1.1), encoded by alr [Cj0905c].
- ATP + 2 D-Alanine => ADP + Phosphate + H+ + Ala-Ala in the cytosol. D-AlanineD-Alanine ligase (ADP-forming) (EC 6.3.2.4), no gene assigned.
Subsystem: D-Alanine metabolism

- Succinate + Ubiquinone-8 <=> Fumarate + Ubiquinol-8 in the cytosol. fumarate reductase complex (i.e. FRD, involved in anaerobic respiration, repressed in aerobic respiration) (EC 1.3.5.1, 1.3.99.1), encoded by (frdA [Cj0409] and sdhA [Cj0437]) or (frdA [Cj0409] and frdB [Cj0410] and sdhB [Cj0438] and sdhA [Cj0437]).
Subsystem: aerobic respiration I (cytochrome c)

- H2O + ATP + Selenide <=> Phosphate + AMP + 2 H+ + Selenophosphate in the cytosol. ATP:selenide, water phosphotransferase (EC 2.7.9.3), encoded by selD [Cj1504c].
Subsystem: Selenocompound metabolism

- L-Aspartate + H+ => CO2 + beta-Alanine in the cytosol. L-aspartate 1-carboxy-lyase (beta-alanine-forming) (EC 4.1.1.11, 4.1.1.15), encoded by panD [Cj0296c].
- ATP + beta-Alanine + Pantoate => PPi + AMP + 2 H+ + PAN in the cytosol. (R)-Pantoate:beta-alanine ligase (AMP-forming) (EC 6.3.2.1), encoded by panC [Cj0297c].
Subsystem: beta-Alanine metabolism

- CO2 + H+ + Succinyl-CoA + Reducedferredoxin <=> CoA + 2-Oxoglutarate + Oxidizedferredoxin in the cytosol. 2-oxoglutarate synthase (rev) (EC 1.2.7.3), encoded by oorA [Cj0536] or oorC [Cj0538] or oorB [Cj0537] or oorD [Cj0535].
Subsystem: Central Metabolism

- Fumarate + FADH2 => FAD + Succinate + H+ in the cytosol. Succinate:(acceptor) oxidoreductase (EC 1.3.99.1), encoded by frdA [Cj0409] and frdB [Cj0410] and sdhB [Cj0438] and sdhA [Cj0437].
Subsystem: Carbon fixation pathways in prokaryotes

- NAD + Glycerol <=> NADH + H+ + D-Glyceraldehyde in the cytosol. Glycerol:NAD+ oxidoreductase (EC 1.1.1.-, 1.1.1.1, 1.1.1.21), encoded by Cj1548c.
- ATP + Glycerol => ADP + H+ + Glycerol-3-phosphate in the cytosol. ATP:glycerol 3-phosphotransferase (EC 2.7.1.30), no gene assigned.
Subsystem: Glycerolipid metabolism

- H+ [extracellular space] + K+ [cytosol] <=> H+ [cytosol] + K+ [extracellular space]. potassium transport out via proton antiport (EC 2.A.37.-.-), encoded by ktrB [Cj1283] or ktrA [Cj1284].
Subsystem: Channel-type facilitator

- H2O + Acrylamide => NH3 + Acrylate in the cytosol. AMID5 (EC 3.5.1.4), encoded by Cj0947c.
Subsystem: Styrene degradation

- AMP + Triphosphate <=> ADP + PPi in the cytosol. adenylate kinase (Inorganic triphosphate), encoded by adk [Cj0639c].
Subsystem: Nucleotide Metabolism

- Arsenite [cytosol] <=> Arsenite [extracellular space]. arsenite transporter via uniport, encoded by arsB [Cj1187c].
Subsystem: arsenic detoxification (mammals)

- S-Dihydroorotate + Ubiquinone-8 => Orotate + Ubiquinol-8 in the cytosol. (S)-dihydroorotate:quinone oxidoreductase (EC 1.3.3.1, 1.3.5.2), encoded by pyrD [Cj0804].
Subsystem: superpathway of histidine, purine, and pyrimidine biosynthesis

- H2O + Indole-3-acetamide => NH3 + Indoleacetate in the cytosol. Indole-3-acetamide amidohydrolase (EC 3.5.1.4), encoded by Cj0947c.
Subsystem: Tryptophan metabolism

- 2-Hydroxymuconate => 4-Oxalocrotonate in the cytosol. 4-oxalocrotonate tautomerase (EC 5.3.2.-, 5.3.2.6), encoded by Cj0270.
Subsystem: Benzoate degradation

- Isopentenyldiphosphate + all-trans-Hexaprenyl diphosphate => PPi + H+ + all-trans-Heptaprenyl diphosphate in the cytosol. trans-hexaprenyltranstransferase (EC 2.5.1.-, 2.5.1.30), no gene assigned.
Subsystem: Teichoic acid biosynthesis

- NAD + 2-Isopropylmalate => NADH + CO2 + 4MOP in the cytosol. 3-isopropylmalate dehydrogenase, no gene assigned.
Subsystem: Valine, leucine, and isoleucine metabolism

- NAD + CoA + 4MOP => NADH + CO2 + Isovaleryl-CoA in the cytosol. 4-methyl-2-oxopentanoate:NAD+ oxidoreductase (CoA-mehtylpropanoylating) (EC 1.2.1.25), no gene assigned.
Subsystem: L-leucine degradation I

- NAD + CoA + 3MOP => NADH + CO2 + 2-Methylbutyryl-CoA in the cytosol. (S)-3-methyl-2-oxopentanoate:NAD+ 2-oxidoreductase (CoA-methylbutanoylating) (EC 1.2.1.-, 1.2.1.25), no gene assigned.
Subsystem: L-isoleucine degradation I

- Pyruvate + L-Aspartate4-semialdehyde => 2 H2O + H+ + Dihydrodipicolinate in the cytosol. L-Aspartate-4-semialdehyde hydro-lyase (adding pyruvate and cyclizing) (EC 4.2.1.52), no gene assigned.
Subsystem: L-lysine biosynthesis I

- H2O + NADP + p-Hydroxybenzaldehyde => NADPH + 2 H+ + 4-Hydroxybenzoate in the cytosol. 4-Hydroxybenzaldehyde:NADP+ oxidoreductase (EC 1.2.1.7), no gene assigned.
Subsystem: Toluene degradation

- 12 NADPH + Acetyl-CoA + 17 H+ + 6 Malonyl-CoA => 5 H2O + 12 NADP + 7 CoA + 6 CO2 + Myristic acid in the cytosol. b-ketoacyl synthetase (n-C14:0), no gene assigned.
Subsystem: Lipids

- ATP + CoA + Myristic acid => PPi + AMP + H+ + Myristoyl-CoA in the cytosol. acyl-coenzyme A ligase (EC 6.2.1.3), no gene assigned.
Subsystem: long-chain fatty acid activation

- 16 NADPH + 15 H+ + Acetoacetyl-ACP + 7 Malonyl-acyl-carrierprotein- => 8 H2O + 16 NADP + 7 CO2 + 7 ACP + Octadecanoyl-ACP in the cytosol. Fatty acid biosynthesis (n-C18:0), no gene assigned.
Subsystem: Fatty acid synthesis